iECO103_1326 (pascalaldo/bigg_models_data): Anaplerotic Reactions
Organism: an organism or community that the file does not name
8 reactions and 10 genes.

1. Isocitrate lyase, EC 4.1.3.1
   Isocitrate -> Succinate + Glyoxylate  (cytosol)
   Genes: ECO103_4759

2. malate synthase, EC 2.3.3.9
   Acetyl-CoA + H2O + Glyoxylate -> H+ + Coenzyme A + L-Malate  (cytosol)
   Genes: ECO103_4758 or ECO103_3652

3. malic enzyme (NAD), EC 1.1.1.38, 1.1.1.39
   Nicotinamide adenine dinucleotide + L-Malate -> Nicotinamide adenine dinucleotide - reduced + Pyruvate + CO2  (cytosol)
   Genes: ECO103_1608

4. malic enzyme (NADP), EC 1.1.1.40
   L-Malate + Nicotinamide adenine dinucleotide phosphate -> Pyruvate + CO2 + Nicotinamide adenine dinucleotide phosphate - reduced  (cytosol)
   Genes: ECO103_2972

5. inorganic diphosphatase, EC 3.6.1.1
   Diphosphate + H2O -> 2 Phosphate + H+  (cytosol)
   Genes: ECO103_3286 or ECO103_5023 or ECO103_3019

6. inorganic triphosphatase, EC 3.6.1.25
   H2O + Inorganic triphosphate -> Phosphate + H+ + Diphosphate  (cytosol)
   Genes: ECO103_3019 or ECO103_3286

7. phosphoenolpyruvate carboxylase, EC 4.1.1.31
   H2O + CO2 + Phosphoenolpyruvate -> Phosphate + H+ + Oxaloacetate  (cytosol)
   Genes: ECO103_4712

8. phosphoenolpyruvate carboxykinase, EC 4.1.1.49
   ATP + Oxaloacetate -> ADP + CO2 + Phosphoenolpyruvate  (cytosol)
   Genes: ECO103_4121